One subsystem of iLB1027_lipid (pwendering/respiration_modelling), a genome-scale metabolic model of an organism or community that the file does not name: 22 reactions and 18 genes.

1. Lycopene cyclase (gamma-carotene producing), EC 5.5.1.19
   gamma-Carotene ⇌ Lycopene  (chloroplast)
   Genes: 300741
   KEGG R05341
   Note: Based on homology. Carotenoid biosynthesis outlined in doi:10.1093/jxb/err313.

2. Neurosporene oxidoreductase, EC 1.3.5.6
   2 H2O + Plastoquinone-9 + Lycopene ⇌ Oxygen + Plastoquinol-9 + neurosporene  (chloroplast)
   Genes: 305004
   KEGG R04800
   Note: Based on homology. Carotenoid biosynthesis outlined in doi:10.1093/jxb/err313.

3. zeta-carotene desaturase, EC 1.3.5.6
   2 H2O + Plastoquinone-9 + neurosporene ⇌ Oxygen + Plastoquinol-9 + all-trans-zeta-Carotene  (chloroplast)
   Genes: 305004
   KEGG R04798
   Note: Based on homology. Carotenoid biosynthesis outlined in doi:10.1093/jxb/err313.

4. phytoene desaturase (1), EC 1.3.5.5
   Plastoquinone-9 + all-trans-Phytoene ⇌ Plastoquinol-9 + all-trans-Phytofluene  (chloroplast)
   Genes: (303973) or (301087)
   KEGG R04786
   Note: Based on homology. Carotenoid biosynthesis outlined in doi:10.1093/jxb/err313.

5. phytoene desaturase (2), EC 1.3.5.5
   Plastoquinone-9 + all-trans-Phytofluene ⇌ Plastoquinol-9 + all-trans-zeta-Carotene  (chloroplast)
   Genes: (303973) or (301087)
   KEGG R04787
   Note: Based on homology. Carotenoid biosynthesis outlined in doi:10.1093/jxb/err313.

6. phytoene synthase, EC 2.5.1.32
   2 Geranylgeranyl diphosphate → 2 Diphosphate + all-trans-Phytoene  (chloroplast)
   Genes: 305755
   KEGG R02065, R07270
   Note: Based on homology. Compartment prediction pipeline indicates mitochondrial targeting; however, pathway is in the plastid. Carotenoid biosynthesis outlined in doi:10.1093/jxb/err313.

7. Phytoene:plastoquinone oxidoreductase, EC 1.3.5.5
   2 Plastoquinone-9 + all-trans-Phytoene → 2 Plastoquinol-9 + 9,15,9-tricis-zeta-Carotene  (chloroplast)
   Genes: (303973) or (301087)
   KEGG R09653, R09654
   Note: Based on homology. Alternate lycopene biosynthesis pathway.

8. Zeta-carotene isomerase, EC 5.2.1.12
   9,15,9-tricis-zeta-Carotene → 9,9-dicis-zeta-Carotene  (chloroplast)
   Genes: 303408
   KEGG R09655
   Note: Based on homology. Alternate lycopene biosynthesis pathway.

9. Zeta-carotene desaturase, EC 1.3.5.6
   2 Plastoquinone-9 + 9,9-dicis-zeta-Carotene → 2 Plastoquinol-9 + 7,9,7,9-tetracis-Lycopene  (chloroplast)
   Genes: 305004
   KEGG R07511
   Note: Based on homology. Alternate lycopene biosynthesis pathway.

10. Prolycopene isomerase, EC 5.2.1.13
   7,9,7,9-tetracis-Lycopene → Lycopene  (chloroplast)
   Genes: (302529) or (309910) or (304654) or (300876) or (307980)
   KEGG R07512
   Note: Based on homology. Alternate lycopene biosynthesis pathway.

11. 4-step phytoene desaturase, EC 1.3.99.30
   4 Plastoquinone-9 + all-trans-Phytoene → 4 Plastoquinol-9 + Lycopene  (chloroplast)
   Genes: 305621
   KEGG R09703
   Note: Based on homology. Can take phytoene all the way to lycopene or even 3,4-didehydrolycopene.

12. Lycopene cyclase (beta-carotene producing), EC 5.5.1.19
   gamma-Carotene → beta-Carotene  (chloroplast)
   Genes: 300741
   KEGG R03824
   Note: Based on homology. Carotenoid biosynthesis outlined in doi:10.1093/jxb/err313.

13. Beta-carotene, NADH:oxygen 3-oxidoreductase (zeaxanthin forming), EC 1.14.-.-
   2 H+ + 2 Oxygen + 2 NADH + beta-Carotene → 2 H2O + 2 NAD+ + Zeaxanthin  (chloroplast)
   Genes: 307692
   KEGG R07558, R07559
   Note: Based on homology.

14. Zeaxanthin epoxidase (NADPH), EC 1.14.13.90
   H+ + NADPH + Oxygen + Zeaxanthin → H2O + NADP+ + Antheraxanthin  (chloroplast)
   Genes: (305716) or (308091)
   KEGG R07199
   Note: Based on homology. Outline of biosynthesis: doi:10.1093/jxb/ers211. Part of photoprotective cycle in diatoms: doi:10.1104/pp.002014 and DOI: 10.1371/journal.pone.0036806.

15. Antheraxanthin epoxidase (NADPH), EC 1.14.13.90
   H+ + NADPH + Oxygen + Antheraxanthin → H2O + NADP+ + Violaxanthin  (chloroplast)
   Genes: (305716) or (308091)
   KEGG R07200
   Note: Based on homology. Outline of biosynthesis: doi:10.1093/jxb/ers211. Part of photoprotective cycle in diatoms: doi:10.1104/pp.002014 and DOI: 10.1371/journal.pone.0036806.

16. Neoxanthin synthase, EC 5.3.99.9
   Neoxanthin ⇌ Violaxanthin  (chloroplast)
   KEGG R06948
   Note: Needs GPR. Enzyme not generally characterized.

17. Violaxanthin de-epoxidase, EC 1.10.99.3
   H+ [thylakoid Lumen] + Violaxanthin [chloroplast] + L-Ascorbate [thylakoid Lumen] → H2O [thylakoid Lumen] + Antheraxanthin [chloroplast] + Dehydroascorbate [thylakoid Lumen]
   Genes: (303648) or (306066) or (301931)
   KEGG R07178
   Note: Based on homology. Uses thylakoid localized ascorbate, protons and water as a proxy for the membrane bound nature of the metabolite (doi:10.1007/BF00203597). Outline of biosynthesis: doi:10.1093/jxb/ers211. Part of photoprotective cycle in diatoms: doi:10.1104/pp.002014 and DOI: 10.1371/journal.pone.0036806.

18. Antheraxanthin de-epoxidase, EC 1.10.99.3
   H+ [thylakoid Lumen] + Antheraxanthin [chloroplast] + L-Ascorbate [thylakoid Lumen] → H2O [thylakoid Lumen] + Zeaxanthin [chloroplast] + Dehydroascorbate [thylakoid Lumen]
   Genes: (303648) or (306066) or (301931)
   KEGG R07179
   Note: Based on homology. Uses thylakoid localized ascorbate, protons and water as a proxy for the membrane bound nature of the metabolite (doi:10.1007/BF00203597). Outline of biosynthesis: doi:10.1093/jxb/ers211. Part of photoprotective cycle in diatoms: doi:10.1104/pp.002014 and DOI: 10.1371/journal.pone.0036806.

19. Fucoxanthin synthase
   H+ + NADPH + Oxygen + Acetyl-CoA + Neoxanthin → H2O + NADP+ + CoA + Fucoxanthin  (chloroplast)
   Note: Needs GPR. Enzyme not characterized. Probable cytochrome dependent monooxygenation followed by a keto-enol tautamerization and an O-acetylation of the hydroxyl group. Proposed mechanisms summarized in doi:10.1093/jxb/ers211 and doi:10.3390/ijms140713763.

20. Diadinoxanthin synthase
   Neoxanthin → H2O + Diadinoxanthin  (chloroplast)
   Note: Needs GPR. Enzyme not characterized. Pathway summarized in doi:10.1093/jxb/err313.

21. Diadinoxanthin de-epoxidase, EC 1.10.99.3
   H+ [thylakoid Lumen] + Diadinoxanthin [chloroplast] + L-Ascorbate [thylakoid Lumen] → H2O [thylakoid Lumen] + N-octadecanoylsphinganine [chloroplast] + Dehydroascorbate [thylakoid Lumen]
   Genes: (303648) or (306066) or (301931)
   KEGG R07178
   Note: Based on homology. Uses thylakoid localized ascorbate, protons and water as a proxy for the membrane bound nature of the metabolite (doi:10.1007/BF00203597). Outline of biosynthesis: doi:10.1093/jxb/ers211. Part of photoprotective cycle in diatoms: doi:10.1104/pp.002014 and DOI: 10.1371/journal.pone.0036806.

22. Diatoxanthin epoxidase (NADPH), EC 1.14.13.90
   H+ + NADPH + Oxygen + N-octadecanoylsphinganine → H2O + NADP+ + Diadinoxanthin  (chloroplast)
   Genes: (305716) or (308091)
   Note: Based on homology. Outline of biosynthesis: doi:10.1093/jxb/ers211. Part of photoprotective cycle in diatoms: doi:10.1104/pp.002014 and DOI: 10.1371/journal.pone.0036806.

Genes: 300741, 305004, 303973, 301087, 305755, 303408, 302529, 309910, 304654, 300876, 307980, 305621, 307692, 305716, 308091, 303648, 306066, 301931

Subsystem: Carotenoid biosynthesis